output (mishakula-group/BioEMMA_article): L-aspartate degradation I
Organism: an organism or community that the file does not name
7 reactions and 3 genes.

- 2-Oxoglutarate + L-Aspartate <=> L-Glutamate + Oxaloacetate in the cytosol. L-Aspartate:2-oxoglutarate aminotransferase (EC 2.6.1.1, 2.6.1.57, 2.6.1.27), encoded by BJKHBEAE_00475 or BJKHBEAE_01739 or BJKHBEAE_03046.
- 2-Oxoglutarate + L-Phenylalanine <=> L-Glutamate + Phenylpyruvate in the cytosol. L-Phenylalanine:2-oxoglutarate aminotransferase (EC 2.6.1.1, 2.6.1.57, 2.6.1.27), encoded by BJKHBEAE_00475 or BJKHBEAE_01739 or BJKHBEAE_03046.
- 2-Oxoglutarate + L-Tyrosine <=> L-Glutamate + p-hydroxyphenylpyruvate in the cytosol. L-Tyrosine:2-oxoglutarate aminotransferase (EC 2.6.1.1, 2.6.1.57, 2.6.1.27), encoded by BJKHBEAE_00475 or BJKHBEAE_01739 or BJKHBEAE_03046.
- 2-Oxoglutarate + L-Cysteine <=> L-Glutamate + Mercaptopyruvate in the cytosol. L-Cysteine:2-oxoglutarate aminotransferase (EC 2.6.1.1, 2.6.1.57, 2.6.1.27), encoded by BJKHBEAE_00475 or BJKHBEAE_01739 or BJKHBEAE_03046.
- 2-Oxoglutarate + L-Cysteate <=> L-Glutamate + 3-Sulfopyruvate in the cytosol. L-Cysteate:2-oxoglutarate aminotransferase (EC 2.6.1.1, 2.6.1.57, 2.6.1.27), encoded by BJKHBEAE_00475 or BJKHBEAE_01739 or BJKHBEAE_03046.
- 2-Oxoglutarate + 3-Sulfinoalanine <=> L-Glutamate + 3-Sulfinopyruvate in the cytosol. 3-Sulfino-L-alanine:2-oxoglutarate aminotransferase (EC 2.6.1.1, 2.6.1.57, 2.6.1.27), encoded by BJKHBEAE_00475 or BJKHBEAE_01739 or BJKHBEAE_03046.
- 2-Oxoglutarate + (2S,4R)-2-amino-4-hydroxypentanedioate <=> L-Glutamate + (2R)-2-hydroxy-4-oxopentanedioate in the cytosol. L-erythro-4-Hydroxyglutamate:2-oxoglutarate aminotransferase (EC 2.6.1.1, 2.6.1.57, 2.6.1.27), encoded by BJKHBEAE_00475 or BJKHBEAE_01739 or BJKHBEAE_03046.